Generic genome-scale metabolic model of Homo sapiens (vttresearch/Comp2GPR): Transport (part 10 of 11)
Organism: Homo sapiens
1737 reactions and 338 genes.
The model file names no subsystems; reactions are grouped by the subsystem or pathway that their identifiers have in BiGG, VMH, KEGG or MetaCyc, so a group may be only a fragment of its pathway.

- glycodeoxycholate [cytosol] ⇌ glycodeoxycholate [extracellular]. transport of glycodeoxycholate (cytosol to extracellular), no gene assigned.
- D-alanine [extracellular] → D-alanine [cytosol]. transport of D-alanine (cytosol to extracellular), encoded by SLC3A2 and SLC7A10.
- D-serine [extracellular] → D-serine [cytosol]. transport of D-serine (cytosol to extracellular), encoded by SLC3A2 and SLC7A10. Rhea 29457, 29455.
- adrenaline [cytosol] ⇌ adrenaline [extracellular]. transport of adrenaline (cytosol to extracellular), encoded by SLC22A2 or SLC29A4 or SLC22A1.
- agmatine [cytosol] ⇌ agmatine [extracellular]. transport of agmatine (cytosol to extracellular), encoded by SLC22A2.
- agmatine [cytosol] ⇌ agmatine [mitochondria]. transport of agmatine (cytosol to mitochondria), no gene assigned.
- Fe3+ [extracellular] → Fe3+ [cytosol]. transport of Fe3+ (cytosol to extracellular), encoded by HEPH or SLC40A1.
- Fe2+ [cytosol] → Fe2+ [extracellular]. transport of Fe2+ (cytosol to extracellular), encoded by SLC40A1. Rhea 28487, 28486.
- urate [extracellular] → urate [cytosol]. transport of urate (cytosol to extracellular), encoded by SLC2A9. Rhea 60369, 60368.
- Ca2+ [cytosol] + 4 Li+ [extracellular] → Ca2+ [extracellular] + 4 Li+ [cytosol]. transport of Li+ (cytosol to extracellular), encoded by SLC8B1.
- H+ [cytosol] + quinidine [extracellular] → H+ [extracellular] + quinidine [cytosol]. transport of quinidine (cytosol to extracellular), encoded by SLC67A1.
- Mg2+ [extracellular] → Mg2+ [cytosol]. transport of Mg2+ (cytosol to extracellular), encoded by SLC41A1 or SLC41A2.
- Cu2+ [extracellular] → Cu2+ [cytosol]. transport of Cu2+ (cytosol to extracellular), encoded by SLC31A1.
- beta-alanine [extracellular] + chloride [extracellular] + 2 Na+ [extracellular] → beta-alanine [cytosol] + chloride [cytosol] + 2 Na+ [cytosol]. transport of beta-alanine and chloride (cytosol to extracellular), encoded by SLC6A6 or SLC6A14.
- beta-alanine [extracellular] + 2 chloride [extracellular] + 3 Na+ [extracellular] → beta-alanine [cytosol] + 2 chloride [cytosol] + 3 Na+ [cytosol]. transport of beta-alanine and chloride (cytosol to extracellular), encoded by SLC6A12.
- betaine [extracellular] + 2 chloride [extracellular] + 3 Na+ [extracellular] → betaine [cytosol] + 2 chloride [cytosol] + 3 Na+ [cytosol]. transport of betaine and chloride (cytosol to extracellular), encoded by SLC6A12.
- 4-aminobutyrate [extracellular] + 2 chloride [extracellular] + 3 Na+ [extracellular] → 4-aminobutyrate [cytosol] + 2 chloride [cytosol] + 3 Na+ [cytosol]. transport of 4-aminobutyrate and chloride (cytosol to extracellular), encoded by SLC6A12.
- 2 Na+ [extracellular] + pantothenate [extracellular] → 2 Na+ [cytosol] + pantothenate [cytosol]. transport of pantothenate (cytosol to extracellular), encoded by SLC5A6.
- biotin [extracellular] + 2 Na+ [extracellular] → biotin [cytosol] + 2 Na+ [cytosol]. transport of biotin (cytosol to extracellular), encoded by SLC5A6.
- Na+ [extracellular] + succinate [extracellular] → Na+ [cytosol] + succinate [cytosol]. transport of succinate (cytosol to extracellular), encoded by SLC13A2.
- Na+ [extracellular] + serotonin [extracellular] → Na+ [cytosol] + serotonin [cytosol]. transport of serotonin (cytosol to extracellular), no gene assigned.
- 4-aminobutyrate [extracellular] + chloride [extracellular] + 2 Na+ [extracellular] → 4-aminobutyrate [cytosol] + chloride [cytosol] + 2 Na+ [cytosol]. transport of 4-aminobutyrate and chloride (cytosol to extracellular), encoded by SLC6A13 or SLC6A11 or SLC6A1.
- dopamine [extracellular] + Na+ [extracellular] → dopamine [cytosol] + Na+ [cytosol]. transport of dopamine (cytosol to extracellular), encoded by SLC6A3.
- Na+ [extracellular] + noradrenaline [extracellular] → Na+ [cytosol] + noradrenaline [cytosol]. transport of noradrenaline (cytosol to extracellular), encoded by SLC6A2 or SLC6A3.
- 1-methylnicotinamide [cytosol] ⇌ 1-methylnicotinamide [extracellular]. transport of 1-methylnicotinamide (cytosol to extracellular), encoded by SLC22A2 or SLC22A1.
- chloride [extracellular] + choline [extracellular] + Na+ [extracellular] → chloride [cytosol] + choline [cytosol] + Na+ [cytosol]. transport of chloride and choline (cytosol to extracellular), encoded by SLC5A7.
- Na+ [extracellular] + sulfotaurolithocholate [extracellular] → Na+ [cytosol] + sulfotaurolithocholate [cytosol]. transport of sulfotaurolithocholate (cytosol to extracellular), encoded by SLC10A6.
- 1,2-diacylglycerol-LD-PE pool [endoplasmic reticulum] → 1,2-diacylglycerol-LD-PE pool [cytosol]. transport of 1,2-diacylglycerol-LD-PE pool (cytosol to endoplasmic reticulum), no gene assigned.
- LacCer pool [endoplasmic reticulum] ⇌ LacCer pool [cytosol]. transport of LacCer pool (cytosol to endoplasmic reticulum), no gene assigned.
- LacCer pool [cytosol] ⇌ LacCer pool [extracellular]. transport of LacCer pool (cytosol to extracellular), no gene assigned.
- GSSG [endoplasmic reticulum] ⇌ GSSG [cytosol]. transport of GSSG (cytosol to endoplasmic reticulum), no gene assigned.
- gpi_sig [endoplasmic reticulum] ⇌ gpi_sig [cytosol]. transport of gpi_sig (cytosol to endoplasmic reticulum), no gene assigned.
- gpi_sig [cytosol] ⇌ gpi_sig [extracellular]. transport of gpi_sig (cytosol to extracellular), no gene assigned.
- m3gacpail_prot heparan sulfate [endoplasmic reticulum] ⇌ m3gacpail_prot heparan sulfate [cytosol]. transport of m3gacpail_prot heparan sulfate (cytosol to endoplasmic reticulum), no gene assigned.
- m3gacpail_prot heparan sulfate [cytosol] ⇌ m3gacpail_prot heparan sulfate [extracellular]. transport of m3gacpail_prot heparan sulfate (cytosol to extracellular), no gene assigned.
- mem2emgacpail_prot heparan sulfate [endoplasmic reticulum] ⇌ mem2emgacpail_prot heparan sulfate [cytosol]. transport of mem2emgacpail_prot heparan sulfate (cytosol to endoplasmic reticulum), no gene assigned.
- mem2emgacpail_prot heparan sulfate [cytosol] ⇌ mem2emgacpail_prot heparan sulfate [extracellular]. transport of mem2emgacpail_prot heparan sulfate (cytosol to extracellular), no gene assigned.
- dem2emgacpail_prot heparan sulfate [endoplasmic reticulum] ⇌ dem2emgacpail_prot heparan sulfate [cytosol]. transport of dem2emgacpail_prot heparan sulfate (cytosol to endoplasmic reticulum), no gene assigned.
- dem2emgacpail_prot heparan sulfate [cytosol] ⇌ dem2emgacpail_prot heparan sulfate [extracellular]. transport of dem2emgacpail_prot heparan sulfate (cytosol to extracellular), no gene assigned.
- dgpi_prot heparan sulfate [endoplasmic reticulum] ⇌ dgpi_prot heparan sulfate [cytosol]. transport of dgpi_prot heparan sulfate (cytosol to endoplasmic reticulum), no gene assigned.
- dgpi_prot heparan sulfate [cytosol] ⇌ dgpi_prot heparan sulfate [extracellular]. transport of dgpi_prot heparan sulfate (cytosol to extracellular), no gene assigned.
- ethanolamine-phosphate [endoplasmic reticulum] ⇌ ethanolamine-phosphate [cytosol]. transport of ethanolamine-phosphate (cytosol to endoplasmic reticulum), no gene assigned.
- L-iduronic acid [cytosol] → L-iduronic acid [extracellular]. transport of L-iduronic acid (cytosol to extracellular), no gene assigned.
- 4-aminobutanal [cytosol] ⇌ 4-aminobutanal [extracellular]. transport of 4-aminobutanal (cytosol to extracellular), no gene assigned.
- alloxan [cytosol] ⇌ alloxan [extracellular]. transport of alloxan (cytosol to extracellular), no gene assigned.
- sphingosine [cytosol] ⇌ sphingosine [extracellular]. transport of sphingosine (cytosol to extracellular), no gene assigned.
- ADP-ribose-2-phosphate [cytosol] ⇌ ADP-ribose-2-phosphate [extracellular]. transport of ADP-ribose-2-phosphate (cytosol to extracellular), no gene assigned.
- G00040 [cytosol] ⇌ G00040 [extracellular]. transport of G00040 (cytosol to extracellular), no gene assigned.
- G00079 [cytosol] ⇌ G00079 [extracellular]. transport of G00079 (cytosol to extracellular), no gene assigned.
- G00082 [cytosol] ⇌ G00082 [extracellular]. transport of G00082 (cytosol to extracellular), no gene assigned.
- G00083 [cytosol] ⇌ G00083 [extracellular]. transport of G00083 (cytosol to extracellular), no gene assigned.
- V3(NeuAc)2-Gb5Cer [cytosol] ⇌ V3(NeuAc)2-Gb5Cer [extracellular]. transport of V3(NeuAc)2-Gb5Cer (cytosol to extracellular), no gene assigned.
- coproporphyrin I [cytosol] ⇌ coproporphyrin I [extracellular]. transport of coproporphyrin I (cytosol to extracellular), no gene assigned.
- coproporphyrin III [cytosol] ⇌ coproporphyrin III [extracellular]. transport of coproporphyrin III (cytosol to extracellular), no gene assigned.
- G00086 [cytosol] ⇌ G00086 [extracellular]. transport of G00086 (cytosol to extracellular), no gene assigned.
- homovanillate [cytosol] → homovanillate [extracellular]. transport of homovanillate (cytosol to extracellular), no gene assigned.
- 4-hydroxyretinoic acid [cytosol] ⇌ 4-hydroxyretinoic acid [extracellular]. transport of 4-hydroxyretinoic acid (cytosol to extracellular), no gene assigned.
- 3-deoxy-D-glycero-D-galacto-2-nonulosonic acid [cytosol] ⇌ 3-deoxy-D-glycero-D-galacto-2-nonulosonic acid [extracellular]. transport of 3-deoxy-D-glycero-D-galacto-2... (cytosol to extracellular), no gene assigned.
- eumelanin [cytosol] ⇌ eumelanin [extracellular]. transport of eumelanin (cytosol to extracellular), no gene assigned.
- 1,2-diacylglycerol-LD-TAG pool [Golgi apparatus] → 1,2-diacylglycerol-LD-TAG pool [cytosol]. transport of 1,2-diacylglycerol-LD-TAG pool (cytosol to Golgi apparatus), no gene assigned.
- AMP [Golgi apparatus] ⇌ AMP [cytosol]. transport of AMP (cytosol to Golgi apparatus), no gene assigned.
- phosphatidate-LD-PC pool [Golgi apparatus] → phosphatidate-LD-PC pool [cytosol]. transport of phosphatidate-LD-PC pool (cytosol to Golgi apparatus), no gene assigned.
- phosphatidate-LD-PC pool [cytosol] ⇌ phosphatidate-LD-PC pool [mitochondria]. phosphatidate-LD-PC pool transport(Cytosol to Mitochondria), no gene assigned.
- n5m2masn [Golgi apparatus] ⇌ n5m2masn [cytosol]. transport of n5m2masn (cytosol to Golgi apparatus), no gene assigned.
- n5m2masn [cytosol] ⇌ n5m2masn [extracellular]. transport of n5m2masn (cytosol to extracellular), no gene assigned.
- glcnac-alpha-1,4-core 2 [Golgi apparatus] ⇌ glcnac-alpha-1,4-core 2 [cytosol]. transport of glcnac-alpha-1,4-core 2 (cytosol to Golgi apparatus), no gene assigned.
- glcnac-alpha-1,4-core 2 [cytosol] ⇌ glcnac-alpha-1,4-core 2 [extracellular]. transport of glcnac-alpha-1,4-core 2 (cytosol to extracellular), no gene assigned.
- core 5 [Golgi apparatus] ⇌ core 5 [cytosol]. transport of core 5 (cytosol to Golgi apparatus), no gene assigned.
- core 5 [cytosol] ⇌ core 5 [extracellular]. transport of core 5 (cytosol to extracellular), no gene assigned.
- core 7 [Golgi apparatus] ⇌ core 7 [cytosol]. transport of core 7 (cytosol to Golgi apparatus), no gene assigned.
- core 7 [cytosol] ⇌ core 7 [extracellular]. transport of core 7 (cytosol to extracellular), no gene assigned.
- core 8 [Golgi apparatus] ⇌ core 8 [cytosol]. transport of core 8 (cytosol to Golgi apparatus), no gene assigned.
- core 8 [cytosol] ⇌ core 8 [extracellular]. transport of core 8 (cytosol to extracellular), no gene assigned.
- fatty acid pool [lysosome] → fatty acid pool [cytosol]. transport of fatty acid pool (cytosol to lysosome), no gene assigned.
- fatty acid pool [cytosol] ⇌ fatty acid pool [peroxisome]. fatty acid pool transport (Cytosol to Peroxisome), no gene assigned.
- tetrahydrobiopterin [nucleus] ⇌ tetrahydrobiopterin [cytosol]. transport of tetrahydrobiopterin (cytosol to nucleus), no gene assigned.
- 1,2-diacylglycerol-LD-TAG pool [nucleus] → 1,2-diacylglycerol-LD-TAG pool [cytosol]. transport of 1,2-diacylglycerol-LD-TAG pool (cytosol to nucleus), no gene assigned.
- glycolate [mitochondria] ⇌ glycolate [cytosol]. transport of glycolate (cytosol to mitochondria), no gene assigned. Rhea 29450, 29447.
- indoleacetate [mitochondria] ⇌ indoleacetate [cytosol]. transport of indoleacetate (cytosol to mitochondria), no gene assigned.
- L-1-pyrroline-3-hydroxy-5-carboxylate [mitochondria] ⇌ L-1-pyrroline-3-hydroxy-5-carboxylate [cytosol]. transport of L-1-pyrroline-3-hydroxy-5-carboxylate (cytosol to mitochondria), no gene assigned.
- palmitate [peroxisome] → palmitate [cytosol]. transport of palmitate (cytosol to peroxisome), no gene assigned.
- OAA [peroxisome] ⇌ OAA [cytosol]. transport of OAA (cytosol to peroxisome), no gene assigned.
- deoxycholoyl-CoA [endoplasmic reticulum] ⇌ deoxycholoyl-CoA [cytosol]. transport of deoxycholoyl-CoA (cytosol to endoplasmic reticulum), no gene assigned.
- deoxycholoyl-CoA [cytosol] ⇌ deoxycholoyl-CoA [peroxisome]. transport of deoxycholoyl-CoA (cytosol to peroxisome), no gene assigned.
- dolichol [cytosol] → dolichol [extracellular]. transport of dolichol (cytosol to extracellular), no gene assigned.
- phosphatidate-LD-PC pool [endoplasmic reticulum] → phosphatidate-LD-PC pool [cytosol]. transport of phosphatidate-LD-PC pool (cytosol to endoplasmic reticulum), no gene assigned.
- NADP+ [cytosol] + NADPH [nucleus] ⇌ NADP+ [nucleus] + NADPH [cytosol]. NADP+ reduction, no gene assigned.
- glycogen [cytosol] ⇌ glycogen [extracellular]. transport of glycogen (cytosol to extracellular), no gene assigned.
- glycophosphatidylinositol-(GPI)-anchored-protein-precursor [endoplasmic reticulum] ⇌ glycophosphatidylinositol-(GPI)-anchored-protein-precursor [cytosol]. transport of glycophosphatidylinositol... (cytosol to endoplasmic reticulum), no gene assigned.
- glycophosphatidylinositol-(GPI)-anchored-protein-precursor [cytosol] ⇌ glycophosphatidylinositol-(GPI)-anchored-protein-precursor [extracellular]. transport of glycophosphatidylinositol... (cytosol to extracellular), no gene assigned.
- (10Z)-heptadecenoic acid [lysosome] → (10Z)-heptadecenoic acid [cytosol]. transport of (10Z)-heptadecenoic acid (cytosol to lysosome), no gene assigned.
- (11Z,14Z)-eicosadienoic acid [lysosome] → (11Z,14Z)-eicosadienoic acid [cytosol]. transport of (11Z,14Z)-eicosadienoic acid (cytosol to lysosome), no gene assigned.
- (11Z,14Z,17Z)-eicosatrienoic acid [lysosome] → (11Z,14Z,17Z)-eicosatrienoic acid [cytosol]. transport of (11Z,14Z,17Z)-eicosatrienoic acid (cytosol to lysosome), no gene assigned.
- (13Z)-eicosenoic acid [lysosome] → (13Z)-eicosenoic acid [cytosol]. transport of (13Z)-eicosenoic acid (cytosol to lysosome), no gene assigned.
- (13Z)-octadecenoic acid [lysosome] → (13Z)-octadecenoic acid [cytosol]. transport of (13Z)-octadecenoic acid (cytosol to lysosome), no gene assigned.
- (13Z,16Z)-docosadienoic acid [lysosome] → (13Z,16Z)-docosadienoic acid [cytosol]. transport of (13Z,16Z)-docosadienoic acid (cytosol to lysosome), no gene assigned.
- (4Z,7Z,10Z,13Z,16Z)-DPA [lysosome] → (4Z,7Z,10Z,13Z,16Z)-DPA [cytosol]. transport of (4Z,7Z,10Z,13Z,16Z)-DPA (cytosol to lysosome), no gene assigned.
- (6Z,9Z)-octadecadienoic acid [lysosome] → (6Z,9Z)-octadecadienoic acid [cytosol]. transport of (6Z,9Z)-octadecadienoic acid (cytosol to lysosome), no gene assigned.
- (6Z,9Z,12Z,15Z,18Z)-TPA [lysosome] → (6Z,9Z,12Z,15Z,18Z)-TPA [cytosol]. transport of (6Z,9Z,12Z,15Z,18Z)-TPA (cytosol to lysosome), no gene assigned.
- (6Z,9Z,12Z,15Z,18Z,21Z)-THA [lysosome] → (6Z,9Z,12Z,15Z,18Z,21Z)-THA [cytosol]. transport of (6Z,9Z,12Z,15Z,18Z,21Z)-THA (cytosol to lysosome), no gene assigned.
- (6Z,9Z,12Z,15Z,18Z,21Z)-THA [cytosol] + ATP [cytosol] + H2O [cytosol] → (6Z,9Z,12Z,15Z,18Z,21Z)-THA [extracellular] + ADP [cytosol] + H+ [cytosol] + Pi [cytosol]. transport of (6Z,9Z,12Z,15Z,18Z,21Z)-THA (cytosol to extracellular), no gene assigned.
- (6Z,9Z,12Z,15Z,18Z,21Z)-THA [extracellular] → (6Z,9Z,12Z,15Z,18Z,21Z)-THA [cytosol]. transport of (6Z,9Z,12Z,15Z,18Z,21Z)-THA (cytosol to extracellular), encoded by SLC27A6 or FABP3 or SLC27A1 or CD36 or SLC27A3 or FABP2 or FABP1 or FABP7 or FABP5 or SLC27A4 or FABP6 or FABP4 or FABP12 or FABP9.
- (7Z)-octadecenoic acid [lysosome] → (7Z)-octadecenoic acid [cytosol]. transport of (7Z)-octadecenoic acid (cytosol to lysosome), no gene assigned.
- (7Z)-tetradecenoic acid [lysosome] → (7Z)-tetradecenoic acid [cytosol]. transport of (7Z)-tetradecenoic acid (cytosol to lysosome), no gene assigned.
- (9E)-tetradecenoic acid [lysosome] → (9E)-tetradecenoic acid [cytosol]. transport of (9E)-tetradecenoic acid (cytosol to lysosome), no gene assigned.
- (9E)-tetradecenoic acid [cytosol] + ATP [cytosol] + H2O [cytosol] → (9E)-tetradecenoic acid [extracellular] + ADP [cytosol] + H+ [cytosol] + Pi [cytosol]. transport of (9E)-tetradecenoic acid (cytosol to extracellular), encoded by ABCA1.
- (9Z,12Z,15Z,18Z)-TTA [lysosome] → (9Z,12Z,15Z,18Z)-TTA [cytosol]. transport of (9Z,12Z,15Z,18Z)-TTA (cytosol to lysosome), no gene assigned.
- (9Z,12Z,15Z,18Z)-TTA [cytosol] + ATP [cytosol] + H2O [cytosol] → (9Z,12Z,15Z,18Z)-TTA [extracellular] + ADP [cytosol] + H+ [cytosol] + Pi [cytosol]. transport of (9Z,12Z,15Z,18Z)-TTA (cytosol to extracellular), encoded by ABCA1. MetaNetX MNXR205067.
- (9Z,12Z,15Z,18Z)-TTA [extracellular] → (9Z,12Z,15Z,18Z)-TTA [cytosol]. transport of (9Z,12Z,15Z,18Z)-TTA (cytosol to extracellular), encoded by SLC27A6 or FABP3 or SLC27A1 or CD36 or SLC27A3 or FABP2 or FABP1 or FABP7 or FABP5 or SLC27A4 or FABP6 or FABP4 or FABP12 or FABP9.
- (9Z,12Z,15Z,18Z,21Z)-TPA [lysosome] → (9Z,12Z,15Z,18Z,21Z)-TPA [cytosol]. transport of (9Z,12Z,15Z,18Z,21Z)-TPA (cytosol to lysosome), no gene assigned.
- 10,13,16,19-docosatetraenoic acid [lysosome] → 10,13,16,19-docosatetraenoic acid [cytosol]. transport of 10,13,16,19-docosatetraenoic acid (cytosol to lysosome), no gene assigned.
- 10,13,16-docosatriynoic acid [lysosome] → 10,13,16-docosatriynoic acid [cytosol]. transport of 10,13,16-docosatriynoic acid (cytosol to lysosome), no gene assigned.
- 10,13,16-docosatriynoic acid [cytosol] + ATP [cytosol] + H2O [cytosol] → 10,13,16-docosatriynoic acid [extracellular] + ADP [cytosol] + H+ [cytosol] + Pi [cytosol]. transport of 10,13,16-docosatriynoic acid (cytosol to extracellular), encoded by ABCA1.
- 10,13,16-docosatriynoic acid [extracellular] → 10,13,16-docosatriynoic acid [cytosol]. transport of 10,13,16-docosatriynoic acid (cytosol to extracellular), encoded by SLC27A6 or FABP3 or SLC27A1 or CD36 or SLC27A3 or FABP2 or FABP1 or FABP7 or FABP5 or SLC27A4 or FABP6 or FABP4 or FABP12 or FABP9.
- 12,15,18,21-tetracosatetraenoic acid [lysosome] → 12,15,18,21-tetracosatetraenoic acid [cytosol]. transport of 12,15,18,21-tetracosatetraenoic acid (cytosol to lysosome), no gene assigned.
- 13,16,19-docosatrienoic acid [lysosome] → 13,16,19-docosatrienoic acid [cytosol]. transport of 13,16,19-docosatrienoic acid (cytosol to lysosome), no gene assigned.
- 7-palmitoleic acid [lysosome] → 7-palmitoleic acid [cytosol]. transport of 7-palmitoleic acid (cytosol to lysosome), no gene assigned.
- 7-palmitoleic acid [cytosol] + ATP [cytosol] + H2O [cytosol] → 7-palmitoleic acid [extracellular] + ADP [cytosol] + H+ [cytosol] + Pi [cytosol]. transport of 7-palmitoleic acid (cytosol to extracellular), no gene assigned.
- 8,11-eicosadienoic acid [lysosome] → 8,11-eicosadienoic acid [cytosol]. transport of 8,11-eicosadienoic acid (cytosol to lysosome), no gene assigned.
- 9-eicosenoic acid [lysosome] → 9-eicosenoic acid [cytosol]. transport of 9-eicosenoic acid (cytosol to lysosome), no gene assigned.
- 9-heptadecylenic acid [lysosome] → 9-heptadecylenic acid [cytosol]. transport of 9-heptadecylenic acid (cytosol to lysosome), no gene assigned.
- 9-heptadecylenic acid [cytosol] + ATP [cytosol] + H2O [cytosol] → 9-heptadecylenic acid [extracellular] + ADP [cytosol] + H+ [cytosol] + Pi [cytosol]. transport of 9-heptadecylenic acid (cytosol to extracellular), no gene assigned.
- adrenic acid [lysosome] → adrenic acid [cytosol]. transport of adrenic acid (cytosol to lysosome), no gene assigned.
- arachidonate [lysosome] → arachidonate [cytosol]. transport of arachidonate (cytosol to lysosome), no gene assigned.
- behenic acid [lysosome] → behenic acid [cytosol]. transport of behenic acid (cytosol to lysosome), no gene assigned.
- cerotic acid [lysosome] → cerotic acid [cytosol]. transport of cerotic acid (cytosol to lysosome), no gene assigned.
- cis-cetoleic acid [lysosome] → cis-cetoleic acid [cytosol]. transport of cis-cetoleic acid (cytosol to lysosome), no gene assigned.
- cis-erucic acid [lysosome] → cis-erucic acid [cytosol]. transport of cis-erucic acid (cytosol to lysosome), no gene assigned.
- cis-gondoic acid [lysosome] → cis-gondoic acid [cytosol]. transport of cis-gondoic acid (cytosol to lysosome), no gene assigned.
- cis-vaccenic acid [lysosome] → cis-vaccenic acid [cytosol]. transport of cis-vaccenic acid (cytosol to lysosome), no gene assigned.
- ATP [cytosol] + cis-vaccenic acid [cytosol] + H2O [cytosol] → ADP [cytosol] + cis-vaccenic acid [extracellular] + H+ [cytosol] + Pi [cytosol]. transport of cis-vaccenic acid (cytosol to extracellular), encoded by ABCA1.
- ATP [cytosol] + cis-vaccenic acid [extracellular] + CoA [cytosol] → AMP [cytosol] + PPi [cytosol] + 11-octadecenoyl-CoA [cytosol]. Uptake of Vaccenic Acid, encoded by SLC27A5 or SLC27A6 or SLC27A1 or SLC27A2 or SLC27A3 or SLC27A4. PMID 16868315, 17901542, 16357361, 17495600. MetaNetX MNXR144145.
- DHA [lysosome] → DHA [cytosol]. transport of DHA (cytosol to lysosome), no gene assigned.
- dihomo-gamma-linolenate [lysosome] → dihomo-gamma-linolenate [cytosol]. transport of dihomo-gamma-linolenate (cytosol to lysosome), no gene assigned.
- DPA [lysosome] → DPA [cytosol]. transport of DPA (cytosol to lysosome), no gene assigned.
- eicosanoate [lysosome] → eicosanoate [cytosol]. transport of eicosanoate (cytosol to lysosome), no gene assigned.
- elaidate [lysosome] → elaidate [cytosol]. transport of elaidate (cytosol to lysosome), no gene assigned.
- EPA [lysosome] → EPA [cytosol]. transport of EPA (cytosol to lysosome), no gene assigned.
- gamma-linolenate [lysosome] → gamma-linolenate [cytosol]. transport of gamma-linolenate (cytosol to lysosome), no gene assigned.
- heneicosanoic acid [lysosome] → heneicosanoic acid [cytosol]. transport of heneicosanoic acid (cytosol to lysosome), no gene assigned.
- lauric acid [lysosome] → lauric acid [cytosol]. transport of lauric acid (cytosol to lysosome), no gene assigned.
- lignocerate [lysosome] → lignocerate [cytosol]. transport of lignocerate (cytosol to lysosome), no gene assigned.
- linoleate [lysosome] → linoleate [cytosol]. transport of linoleate (cytosol to lysosome), no gene assigned.
- linolenate [lysosome] → linolenate [cytosol]. transport of linolenate (cytosol to lysosome), no gene assigned.
- margaric acid [lysosome] → margaric acid [cytosol]. transport of margaric acid (cytosol to lysosome), no gene assigned.
- mead acid [lysosome] → mead acid [cytosol]. transport of mead acid (cytosol to lysosome), no gene assigned.
- ATP [cytosol] + H2O [cytosol] + mead acid [cytosol] → ADP [cytosol] + H+ [cytosol] + mead acid [extracellular] + Pi [cytosol]. transport of mead acid (cytosol to extracellular), no gene assigned. MetaNetX MNXR205048.
- mead acid [extracellular] → mead acid [cytosol]. transport of mead acid (cytosol to extracellular), encoded by SLC27A6 or FABP3 or SLC27A1 or CD36 or SLC27A3 or FABP2 or FABP1 or FABP7 or FABP5 or SLC27A4 or FABP6 or FABP4 or FABP12 or FABP9.
- myristic acid [lysosome] → myristic acid [cytosol]. transport of myristic acid (cytosol to lysosome), no gene assigned.
- nervonic acid [lysosome] → nervonic acid [cytosol]. transport of nervonic acid (cytosol to lysosome), no gene assigned.
- nonadecylic acid [lysosome] → nonadecylic acid [cytosol]. transport of nonadecylic acid (cytosol to lysosome), no gene assigned.
- oleate [lysosome] → oleate [cytosol]. transport of oleate (cytosol to lysosome), no gene assigned.
- omega-3-arachidonic acid [lysosome] → omega-3-arachidonic acid [cytosol]. transport of omega-3-arachidonic acid (cytosol to lysosome), no gene assigned.
- palmitate [lysosome] → palmitate [cytosol]. transport of palmitate (cytosol to lysosome), no gene assigned.
- palmitolate [lysosome] → palmitolate [cytosol]. transport of palmitolate (cytosol to lysosome), no gene assigned.
- pentadecylic acid [lysosome] → pentadecylic acid [cytosol]. transport of pentadecylic acid (cytosol to lysosome), no gene assigned.
- physeteric acid [lysosome] → physeteric acid [cytosol]. transport of physeteric acid (cytosol to lysosome), no gene assigned.
- stearate [lysosome] → stearate [cytosol]. transport of stearate (cytosol to lysosome), no gene assigned.
- stearidonic acid [lysosome] → stearidonic acid [cytosol]. transport of stearidonic acid (cytosol to lysosome), encoded by SLC27A5.
- tricosanoic acid [lysosome] → tricosanoic acid [cytosol]. transport of tricosanoic acid (cytosol to lysosome), no gene assigned.
- tridecylic acid [lysosome] → tridecylic acid [cytosol]. transport of tridecylic acid (cytosol to lysosome), no gene assigned.
- ximenic acid [lysosome] → ximenic acid [cytosol]. transport of ximenic acid (cytosol to lysosome), no gene assigned.
- azelaic acid [cytosol] ⇌ azelaic acid [extracellular]. Transport of Azelaic Acid (C08261, Azelate), Extracellular, no gene assigned.
- biomass [cytosol] → biomass [extracellular]. transport of biomass (cytosol to extracellular), no gene assigned.
- acyl-CoA pool [cytosol] ⇌ acyl-CoA pool [peroxisome]. acyl-CoA pool transport (Cytosol to Peroxisome), no gene assigned.
- TAG-VLDL pool [cytosol] ⇌ TAG-VLDL pool [endoplasmic reticulum]. TAG-VLDL pool transport (Cytosol to Endoplasmic reticulum), no gene assigned.
- TAG-chylomicron pool [cytosol] → TAG-chylomicron pool [extracellular]. TAG-chylomicron pool transport (Cytosol to Extracellular), no gene assigned.
- TAG-chylomicron pool [cytosol] ⇌ TAG-chylomicron pool [lysosome]. TAG-chylomicron pool transport (Cytosol to Lysosome), no gene assigned.
- 1,2-diacylglycerol-LD-PC pool [cytosol] ⇌ 1,2-diacylglycerol-LD-PC pool [Golgi apparatus]. 1,2-diacylglycerol-LD-PC pool transport(Cytosol to Golgi apparatus), no gene assigned.
- 1,2-diacylglycerol-LD-PC pool [cytosol] ⇌ 1,2-diacylglycerol-LD-PC pool [nucleus]. 1,2-diacylglycerol-LD-PC pool transport(Cytosol to Nucleus), no gene assigned.
- 1,2-diacylglycerol-LD-PC pool [cytosol] → 1,2-diacylglycerol-LD-PC pool [extracellular]. 1,2-diacylglycerol-LD-PC pool transport(Cytosol to Extracellular), no gene assigned.
- 1,2-diacylglycerol-LD-PI pool [cytosol] ⇌ 1,2-diacylglycerol-LD-PI pool [nucleus]. 1,2-diacylglycerol-LD-PI pool transport(Cytosol to Extracellular), no gene assigned.
- CDP-diacylglycerol-CL pool [cytosol] ⇌ CDP-diacylglycerol-CL pool [mitochondria]. CDP-diacylglycerol-CL pool transport(Cytosol to Mitochondria), no gene assigned.
- fatty acid-chylomicron pool [cytosol] → fatty acid-chylomicron pool [extracellular]. fatty acid-chylomicron pool transport(Cytosol to Extracellular), no gene assigned.
- fatty acid-VLDL pool [cytosol] → fatty acid-VLDL pool [extracellular]. fatty acid-VLDL pool transport(Cytosol to Extracellular), no gene assigned.
- phosphatidate-LD-PI pool [cytosol] ⇌ phosphatidate-LD-PI pool [mitochondria]. phosphatidate-LD-PI pool transport(Cytosol to Mitochondria), no gene assigned.
- phosphatidate-LD-PI pool [cytosol] ⇌ phosphatidate-LD-PI pool [endoplasmic reticulum]. phosphatidate-LD-PI pool transport(Cytosol to Endoplasmic reticulum), no gene assigned.
- phosphatidate-LD-PI pool [cytosol] ⇌ phosphatidate-LD-PI pool [Golgi apparatus]. phosphatidate-LD-PI pool transport (Cytosol to Golgi apparatus), no gene assigned.
- phosphatidate-LD-PS pool [cytosol] ⇌ phosphatidate-LD-PS pool [endoplasmic reticulum]. phosphatidate-LD-PS pool transport (Cytosol to Endoplasmic reticulum), no gene assigned.
- phosphatidate-LD-PS pool [cytosol] ⇌ phosphatidate-LD-PS pool [Golgi apparatus]. phosphatidate-LD-PS pool transport (Cytosol to Golgi apparatus), no gene assigned.
- [protein] [cytosol] ⇌ [protein] [endoplasmic reticulum]. protein transport (Cytosol to Endoplasmic reticulum), no gene assigned.
- N-formyl-L-glutamate [cytosol] → N-formyl-L-glutamate [extracellular]. N-formyl-L-glutamate transport (Cytosol to Extracellular), no gene assigned.
- ATP [cytosol] + H2O [cytosol] + alpha-muricholic acid [cytosol] → ADP [cytosol] + H+ [cytosol] + Pi [cytosol] + alpha-muricholic acid [extracellular]. transport of alpha-muricholic acid (cytosol to extracellular), encoded by ABCB11 or ABCC3. PMID 2018466, 6861760.
- ATP [cytosol] + H2O [cytosol] + beta-muricholic acid [cytosol] → ADP [cytosol] + H+ [cytosol] + Pi [cytosol] + beta-muricholic acid [extracellular]. transport of beta-muricholic acid (cytosol to extracellular), encoded by ABCB11 or ABCC3. PMID 2018466, 6861760.
- ATP [cytosol] + H2O [cytosol] + tauro-alpha-muricholic acid [cytosol] → ADP [cytosol] + H+ [cytosol] + Pi [cytosol] + tauro-alpha-muricholic acid [extracellular]. transport of tauro-alpha-muricholic acid (cytosol to extracellular), encoded by ABCB11 or ABCC3. PMID 17404808, 19498215.
- ATP [cytosol] + H2O [cytosol] + taurodehydrocholic acid [cytosol] → ADP [cytosol] + H+ [cytosol] + Pi [cytosol] + taurodehydrocholic acid [extracellular]. transport of taurodehydrocholic acid (cytosol to extracellular), encoded by ABCB11 or ABCC3. PMID 17404808, 19498215.
- ATP [cytosol] + H2O [cytosol] + glycohyocholic acid [cytosol] → ADP [cytosol] + H+ [cytosol] + Pi [cytosol] + glycohyocholic acid [extracellular]. transport of glycohyocholic acid (cytosol to extracellular), encoded by ABCB11 or ABCC3. PMID 17404808, 19498215.
- ATP [cytosol] + H2O [cytosol] + murideoxycholic acid [cytosol] → ADP [cytosol] + H+ [cytosol] + Pi [cytosol] + murideoxycholic acid [extracellular]. transport of murideoxycholic acid (cytosol to extracellular), encoded by ABCB11 or ABCC3. PMID 17404808, 19498215.
- ATP [cytosol] + H2O [cytosol] + glycodehydrocholic acid [cytosol] → ADP [cytosol] + H+ [cytosol] + Pi [cytosol] + glycodehydrocholic acid [extracellular]. transport of glycodehydrocholic acid (cytosol to extracellular), encoded by ABCB11 or ABCC3. PMID 17404808, 19498215.
- ATP [cytosol] + H2O [cytosol] + tauro-beta-muricholic acid [cytosol] → ADP [cytosol] + H+ [cytosol] + Pi [cytosol] + tauro-beta-muricholic acid [extracellular]. transport of tauro-beta-muricholic acid (cytosol to extracellular), encoded by ABCB11 or ABCC3. PMID 17404808, 19498215.
- ATP [cytosol] + H2O [cytosol] + tauro-omega-muricholic acid [cytosol] → ADP [cytosol] + H+ [cytosol] + Pi [cytosol] + tauro-omega-muricholic acid [extracellular]. transport of tauro-omega-muricholic acid (cytosol to extracellular), encoded by ABCB11 or ABCC3. PMID 17404808, 19498215.
- ATP [cytosol] + H2O [cytosol] + glycohyodeoxycholic acid [cytosol] → ADP [cytosol] + H+ [cytosol] + Pi [cytosol] + glycohyodeoxycholic acid [extracellular]. transport of glycohyodeoxycholic acid (cytosol to extracellular), encoded by ABCB11 or ABCC3. PMID 17404808, 19498215.
- N-acetyl-L-alanine [cytosol] ⇌ N-acetyl-L-alanine [extracellular]. Transport of Acetyl-Alanine, no gene assigned.
- lysophosphatidic acid [peroxisome] ⇌ lysophosphatidic acid [cytosol]. Intracellular Transport of lysophosphatidic acid, no gene assigned.
- Indole [extracellular] → Indole [cytosol]. Indole Uptake into the Liver, no gene assigned. PMID 21343587.
- 3-hydroxycinnamic acid [extracellular] ⇌ 3-hydroxycinnamic acid [cytosol]. 3-hydroxycinnamic acid Uptake, no gene assigned. PMID 12904817, 12663291.
- 3-hydroxyphenylpropionic acid (3-hppa) [extracellular] ⇌ 3-(3-Hydroxy-Phenyl)Propionate [cytosol]. 3-Hydroxyphenylpropionic Acid Uptake, no gene assigned. PMID 12904817, 12663291.
- 1-Vaccenoyl-Cholesterol, Cholesterol-Ester (18:1, Delta 11) [extracellular] ⇌ 1-Vaccenoyl-Cholesterol, Cholesterol-Ester (18:1, Delta 11) [cytosol]. Transport of 1-Vaccenoyl-Cholesterol, Cholesterol-Ester (18:1, Delta 11), no gene assigned.
- 1-Vaccenoyl-Cholesterol, Cholesterol-Ester (18:1, Delta 11) [cytosol] ⇌ 1-Vaccenoyl-Cholesterol, Cholesterol-Ester (18:1, Delta 11) [lysosome]. transport of 1-Vaccenoyl-Cholesterol (cytosol to lysosome), no gene assigned.
- Cholesteryl Arachidonate, Cholesterol-Ester (20:4, Delta 5,8,11,14) [extracellular] ⇌ Cholesteryl Arachidonate, Cholesterol-Ester (20:4, Delta 5,8,11,14) [cytosol]. transport of Cholesteryl Arachidonate (cytosol to extracellular), no gene assigned.
- Cholesteryl Arachidonate, Cholesterol-Ester (20:4, Delta 5,8,11,14) [cytosol] ⇌ Cholesteryl Arachidonate, Cholesterol-Ester (20:4, Delta 5,8,11,14) [lysosome]. transport of Cholesteryl Arachidonate (cytosol to lysosome), no gene assigned.
- cytidine [extracellular] + H+ [extracellular] ⇌ cytidine [cytosol] + H+ [cytosol]. Cytidine Transport in via Proton Symport, Reversible, encoded by SLC28A3. Rhea 29986, 29983; MetaNetX MNXR97044.
- H+ [extracellular] + inosine [extracellular] ⇌ H+ [cytosol] + inosine [cytosol]. Inosine Transport in via Proton Symport, Reversible, encoded by SLC28A3. Rhea 29214, 29211; MetaNetX MNXR100850.
- adenosine [cytosol] + inosine [extracellular] ⇌ adenosine [extracellular] + inosine [cytosol]. transport of adenosine and inosine (cytosol to extracellular) (EC 2.3.1.85), no gene assigned. PMID 1550832, 8438778. MetaNetX MNXR105392.
- adenosine [extracellular] + H+ [extracellular] ⇌ adenosine [cytosol] + H+ [cytosol]. Adenosine Transport Cnt3, encoded by SLC29A4 or SLC28A3. Rhea 29990, 29987; MetaNetX MNXR95461.
- H+ [extracellular] + thymidine [extracellular] ⇌ H+ [cytosol] + thymidine [cytosol]. Thymidine Transport in via Proton Symport Reversible, encoded by SLC28A3. Rhea 29958, 29955; MetaNetX MNXR104818.
- vanillylmandelate [mitochondria] → vanillylmandelate [cytosol]. Transport of 3-Methoxy-4-Hydroxymandelate, Mitochondrial, no gene assigned. PMID 15317907.
- 1-Stearoylglycerophosphoinositol [cytosol] ⇌ 1-Stearoylglycerophosphoinositol [extracellular]. Transport of 1-Stearoylglycerophosphoinositol, no gene assigned. PMID 8145081, 10856719.
- 2-Hydroxy-Isocaproate [extracellular] ⇌ 2-Hydroxy-Isocaproate [cytosol]. Transport of 2-Hydroxy-Isocaproate, Extracellular, Uptake (EC 7.6.2.2), no gene assigned.
- Very Low Density Lipoprotein [cytosol] → Very Low Density Lipoprotein [extracellular]. Secretion of VLDL, no gene assigned. PMID 12624568. ISBN:9781904798323;ISBN:9781282335806
- Chylomicron Lipoprotein [cytosol] → Chylomicron Lipoprotein [extracellular]. Secretion of Chylomicron, no gene assigned. PMID 12624568. ISBN:9781904798323;ISBN:9781282335806
- Methanethiol [cytosol] ⇌ Methanethiol [extracellular]. Assumed Passive Diffusion into Extracellular Space, no gene assigned.
- calcitriol [cytosol] → calcitriol [extracellular]. Assumed Passive Diffusion into Extracellular Space, no gene assigned.
- apoB100 [cytosol] ⇌ apoB100 [extracellular]. Transport of Apo B, Extracellular, no gene assigned.
- apoC1 [cytosol] ⇌ apoC1 [extracellular]. Transport of Apo C1, Extracellular, no gene assigned.
- apoC2 [cytosol] ⇌ apoC2 [extracellular]. Transport of Apo C2, Extracellular, no gene assigned.
- apoC3 [cytosol] ⇌ apoC3 [extracellular]. Transport of Apo C3, Extracellular, no gene assigned.
- apoE [cytosol] ⇌ apoE [extracellular]. Transport of Apo E, Extracellular, no gene assigned.
- GM1alpha [extracellular] → GM1alpha [lysosome]. Ganglioside Gm1A Endocytosis, no gene assigned.